denitrification_state (tracykuper/mimics): Valine, leucine and isoleucine degradation
Organism: Pseudomonas aeruginosa UCBPP-PA14
11 reactions and 10 genes.

- NAD + 2-methyl-3-hydroxy-butyryl-CoA -> NADH + H+ + 2-Methylacetoacetyl-CoA in the default. HACD9 (EC 1.1.1.178, 1.1.1.35), encoded by fabB [PA14_43690]. Rhea 13281, 13282; KEGG R04203; MetaNetX MNXR2909. Closed in the default model.
- 2-methyl-3-hydroxy-butyryl-CoA -> H2O + Tiglyl-CoA in the default. ECOAH9ir (EC 4.2.1.17), encoded by PA14_54660. Rhea 31119, 31120; KEGG R04204; MetaNetX MNXR1873. Closed in the default model.
- Acetyl-CoA + Propionyl-CoA -> CoA + 2-Methylacetoacetyl-CoA in the default. MACCOAT (EC 2.3.1.16, 2.3.1.9), encoded by PA14_42090. Rhea 30719, 30720; KEGG R00927; MetaNetX MNXR342. Closed in the default model.
- H+ + 4MOP + Lipoamide -> CO2 + S-(3-Methylbutanoyl)-dihydrolipoamide in the default. 3-methyl-2-oxobutanoate dehydrogenase (2-methylpropanoyl-transferring)., encoded by bkdA1 [PA14_35530]. *ASB 03/25/14 - tentative subsystem assignment
- CoA + S-(3-Methylbutanoyl)-dihydrolipoamide -> Dihydrolipoamide + Isovaleryl-CoA in the default. S-(3-Methylbutanoyl)-dihydrolipoamide (EC 2.3.1.168), encoded by sucB [PA14_44000].
- Dihydrolipoamide + 2-Methylbutyryl-CoA -> CoA + S-(2-Methylbutanoyl)-dihydrolipoamide in the default. S-(2-Methylbutanoyl)-dihydrolipoamide (EC 2.3.1.168), encoded by sucB [PA14_44000]. Closed in the default model.
- FAD + Isovaleryl-CoA -> FADH2 + Dimethylacryloyl-CoA in the default. MBCOAi (EC 1.3.99.10, 1.3.99.3), encoded by gnyD [PA14_38440]. Rhea 12276, 12277; KEGG R04095; MetaNetX MNXR81484. *JAB 06/23/14 - reaction direction checked; JAB 01/28/14 - reaction bounds appeared to be set opposite formula directionality
- ATP + H2CO3 + Dimethylacryloyl-CoA <-> ADP + Phosphate + H+ + 3-Methylglutaconyl-CoA in the default. MCCC (EC 6.4.1.4), encoded by gnyB [PA14_38460] and gnyA [PA14_38480]. Rhea 13589, 13590; KEGG R04138; MetaNetX MNXR3438.
- H2O + 3-Methylglutaconyl-CoA -> HMG-CoA in the default. MGCH (EC 4.2.1.18), encoded by gnyH [PA14_38470]. Rhea 21536, 21537; KEGG R02085; MetaNetX MNXR3519.
- H+ + Lipoamide + 3MOP -> CO2 + S-(2-Methylbutanoyl)-dihydrolipoamide in the default. 3-Methyl-2-oxopentanoate:lipoamide oxidoreductase(decarboxylating and acceptor-2-methylpropanoylating), encoded by bkdA1 [PA14_35530]. *ASB 03/25/14 - tentative subsystem assignment Closed in the default model.
- 2-Oxoglutarate + L-Valine -> L-Glutamate + 3-Methyl-2-oxobutanoate in the default. Valine transaminase (EC 2.6.1.42, 2.6.1.6), encoded by ilvE [PA14_66260]. Rhea 24813, 24814; KEGG R01214; MetaNetX MNXR32586. Closed in the default model.

Genes: gnyD, fabB, gnyB, gnyA, PA14_54660, sucB, PA14_42090, gnyH, bkdA1, ilvE